Cardiolipin Biosynthesis CL(a-13:0/i-22:0/a-25:0/i-17:0) (SMP0048578, PW049485)

Organism: Homo sapiens
Category: Disease

Summary:
Cardiolipin (CL) is an important component of the inner mitochondrial membrane where it constitutes about 20% of the total lipid composition. It is essential for the optimal function of numerous enzymes that are involved in mitochondrial energy metabolism. (Wikipedia) Cardiolipin biosynthesis occurs mainly in the mitochondria, but there also exists an alternative synthesis route for CDP-diacylglycerol that takes place in the endoplasmic reticulum. This second route may supplement this pathway. All membrane-localized enzymes are coloured dark green in the image. First, dihydroxyacetone phosphate (or glycerone phosphate) from glycolysis is used by the cytosolic enzyme glycerol-3-phosphate dehydrogenase [NAD(+)] to synthesize sn-glycerol 3-phosphate. Second, the mitochondrial outer membrane enzyme glycerol-3-phosphate acyltransferase esterifies an acyl-group to the sn-1 position of sn-glycerol 3-phosphate to form 1-acyl-sn-glycerol 3-phosphate (lysophosphatidic acid or LPA). Third, the enzyme 1-acyl-sn-glycerol-3-phosphate acyltransferase converts LPA into phosphatidic acid (PA or 1,2-diacyl-sn-glycerol 3-phosphate) by esterifying an acyl-group to the sn-2 position of the glycerol backbone. PA is then transferred to the inner mitochondrial membrane to continue cardiolipin synthesis. Fourth, magnesium-dependent phosphatidate cytidylyltransferase catalyzes the conversion of PA into CDP-diacylglycerol. Fifth, CDP-diacylglycerol--glycerol-3-phosphate 3-phosphatidyltransferase synthesizes phosphatidylglycerophosphate (PGP). Sixth, phosphatidylglycerophosphatase and protein-tyrosine phosphatase dephosphorylates PGP to form phosphatidylglycerol (PG). Last, cardiolipin synthase catalyzes the synthesis of cardiolipin by transferring a phosphatidyl group from a second CDP-diacylglycerol to PG. It requires a divalent metal cation cofactor. Newly synthesized cardiolipins undergo remodeling, a process carried out by the enzyme tafazzin. A mutated tafazzin gene disrupts this post-synthetic remodeling and causes Barth syndrome (BTHS), an X-linked human disease (PMID: 16973164). BTHS patients seem to lack acyl specificity and consequently, many potential cardiolipin species can exist (PMID: 16226238).

Reactions and transport:
1. NADH + Dihydroxyacetone phosphate + Hydrogen Ion => NAD + Glycerol 3-phosphate; enzyme: Glycerol-3-phosphate dehydrogenase [NAD(+)], cytoplasmic (GPD1)
2. Anteisotridecanoyl-CoA + Glycerol 3-phosphate => Coenzyme A + LPA(a-13:0/0:0); enzyme: Glycerol-3-phosphate acyltransferase 1, mitochondrial (GPAM)
3. LPA(a-13:0/0:0) + Isodocosanoyl-CoA => Coenzyme A + PA(a-13:0/i-22:0); enzyme: 1-acyl-sn-glycerol-3-phosphate acyltransferase epsilon (AGPAT5)
4. Cytidine triphosphate + PA(a-13:0/i-22:0) => CDP-DG(a-13:0/i-22:0) + Pyrophosphate; enzyme: Phosphatidate cytidylyltransferase 2 (CDS2); EC 2.7.7.41
5. CDP-DG(a-13:0/i-22:0) + Glycerol 3-phosphate => PGP(a-13:0/i-22:0) + Cytidine monophosphate; enzyme: CDP-diacylglycerol--glycerol-3-phosphate 3-phosphatidyltransferase, mitochondrial (PGS1); EC 2.7.8.5
6. PGP(a-13:0/i-22:0) + Water => PG(a-13:0/i-22:0) + Phosphate; enzyme: Phosphatidylglycerophosphatase and protein-tyrosine phosphatase 1 (PTPMT1)
7. PG(a-13:0/i-22:0) + CDP-DG(a-25:0/i-17:0) => Cytidine monophosphate + CL(a-13:0/i-22:0/a-25:0/i-17:0); enzyme: Cardiolipin synthase (CRLS1)

Linked pathways:
Glycolysis via Dihydroxyacetone phosphate

Proteins:
Phosphatidate cytidylyltransferase 2 (CDS2, O95674); Cardiolipin synthase (CRLS1, Q9UJA2); CDP-diacylglycerol--glycerol-3-phosphate 3-phosphatidyltransferase, mitochondrial (PGS1, Q32NB8); Glycerol-3-phosphate acyltransferase 1, mitochondrial (GPAM, Q9HCL2); Glycerol-3-phosphate dehydrogenase [NAD(+)], cytoplasmic (GPD1, P21695); Phosphatidylglycerophosphatase and protein-tyrosine phosphatase 1 (PTPMT1, Q8WUK0); 1-acyl-sn-glycerol-3-phosphate acyltransferase epsilon (AGPAT5, Q9NUQ2)

Metabolites:
Anteisotridecanoyl-CoA; CDP-DG(a-13:0/i-22:0); CDP-DG(a-25:0/i-17:0); CL(a-13:0/i-22:0/a-25:0/i-17:0); Coenzyme A; Cytidine monophosphate; Cytidine triphosphate; Dihydroxyacetone phosphate; Glycerol 3-phosphate; Hydrogen Ion; Isodocosanoyl-CoA; LPA(a-13:0/0:0); NAD; NADH; PA(a-13:0/i-22:0); PG(a-13:0/i-22:0); PGP(a-13:0/i-22:0); Phosphate; Pyrophosphate; Water

References:
PMID 16678169, PMID 21173190, PMID 22409430, PMID 18238778, PMID 16460752, PMID 24549054, PMID 7772607, PMID 14702039, PMID 17974005